Pyrimidine metabolism in an organism or community that the file does not name
Subsystem of SRR9222150.asm1 (Gibbons-Lab/2021_microbiome_course_data), a genome-scale metabolic model of an organism or community that the file does not name. It holds 20 reactions and 7 genes.
The model file names no subsystems; reactions are grouped by the subsystem or pathway that their identifiers have in BiGG, VMH, KEGG or MetaCyc, so a group may be only a fragment of its pathway.

- Cytidine + DATP → CMP + DADP + H+ in the cytosol. DATP:cytidine 5'-phosphotransferase (EC 2.7.1.48), encoded by k141_66_43.
- DATP + Uridine → DADP + H+ + UMP in the cytosol. DATP:uridine 5'-phosphotransferase (EC 2.7.1.48), encoded by k141_66_43.
- DCMP + H2O + H+ → DUMP + Ammonium in the cytosol. DCMP deaminase (EC 3.5.4.12), encoded by k141_90_66.
- Cytidine + DGTP → CMP + DGDP + H+ in the cytosol. DGTP:cytidine 5'-phosphotransferase (EC 2.7.1.48), encoded by k141_66_43.
- DGTP + Uridine → DGDP + H+ + UMP in the cytosol. DGTP:uridine 5'-phosphotransferase (EC 2.7.1.48), encoded by k141_66_43.
- 5,6-dihydrouracil + H2O → N-Carbamoyl-beta-alanine + H+ in the cytosol. Dihydropyrimidinase (EC 3.5.2.2), encoded by k141_220_59.
- N-Carbamoyl-beta-alanine + H2O + 2 H+ → Beta-Alanine + CO2 + Ammonium in the cytosol. Beta-ureidopropionase (EC 3.5.1.6), encoded by k141_251_57.
- Cytidine + DTTP → CMP + DTDP + H+ in the cytosol. DTTP:cytidine 5'-phosphotransferase (EC 2.7.1.48), encoded by k141_66_43.
- DTTP + Uridine → DTDP + H+ + UMP in the cytosol. DTTP:uridine 5'-phosphotransferase (EC 2.7.1.48), encoded by k141_66_43.
- CTP + Reduced FMN → DCTP + FMN C17H19N4O9P + H2O in the cytosol. RNTR3_2, encoded by k141_118_14.
- Cytidine + DCTP → CMP + DCDP + H+ in the cytosol. DCTP:cytidine 5'-phosphotransferase (EC 2.7.1.48), encoded by k141_66_43.
- DCTP + Uridine → DCDP + H+ + UMP in the cytosol. DCTP:uridine 5'-phosphotransferase (EC 2.7.1.48), encoded by k141_66_43.
- Reduced FMN + UTP → DUTP + FMN C17H19N4O9P + H2O in the cytosol. RNTR4_2, encoded by k141_118_14.
- Cytidine + DUTP ⇌ CMP + DUDP + H+ in the cytosol. DUTP:cytidine 5'-phosphotransferase (EC 2.7.1.48), encoded by k141_66_43.
- DUTP + Uridine → DUDP + H+ + UMP in the cytosol. DUTP:uridine 5'-phosphotransferase (EC 2.7.1.48), encoded by k141_66_43.
- Cytidine + UTP → CMP + H+ + UDP in the cytosol. UTP:cytidine 5'-phosphotransferase (EC 2.7.1.48), encoded by k141_66_43.
- Uridine + UTP → H+ + UDP + UMP in the cytosol. UTP:uridine 5'-phosphotransferase (EC 2.7.1.48), encoded by k141_66_43.
- Cytidine + ITP → CMP + H+ + IDP in the cytosol. ITP:cytidine 5'-phosphotransferase (EC 2.7.1.48), encoded by k141_136_122 or k141_66_43.
- H+ + IDP + Phosphoenolpyruvate → ITP + Pyruvate in the cytosol. Pyruvate kinase(5) (EC 2.7.1.40), encoded by k141_243_7.
- ITP + Uridine → H+ + IDP + UMP in the cytosol. Uridine kinase (ITP:Uridine) (EC 2.7.1.48), encoded by k141_136_122 or k141_66_43.